Path2Models BMID000000141264: Biotin metabolism
Organism: Acetobacter pasteurianus IFO 3283-12
16 reactions and 12 genes.
The model assigns no subsystems; reactions are grouped by the KEGG pathway of their KEGG reaction, so a group may be only a fragment of its pathway. Arrows are two-way because the pipeline did not curate directions.

reaction | equation | compartment | EC | gene rule | PMID
MNXR48741_i: Biotinyl-5'-AMP:apo-[carboxylase] ligase (AMP-forming) | H(+) + AMP + Holo-[carboxylase] ⇌ biotinyl-5'-AMP + Apo-[carboxylase] | intracellular | 6.3.4.10, 6.3.4.11, 6.3.4.15, 6.3.4.9 | APA12_16300 | -
MNXR934_i: biotin:CoA ligase (AMP-forming) | H(+) + ATP + biotin ⇌ diphosphate(3-) + biotinyl-5'-AMP | intracellular | 6.2.1.11, 6.3.4.10, 6.3.4.11, 6.3.4.15, 6.3.4.9 | APA12_16300 | -
MNXR59220_i: dethiobiotin:sulfur sulfurtransferase | 2 H(+) + dethiobiotin(1-) + 2 S-adenosyl-L-methionine + 2 e(-) + a sulfur acceptor ⇌ biotin + 2 5'-deoxyadenosine + 2 L-methionine zwitterion | intracellular | 2.8.1.6 | APA12_11590 | -
MNXR1455_i: 7,8-Diaminononanoate:carbon-dioxide cyclo-ligase | 3 H(+) + dethiobiotin(1-) + ADP + phosphate ⇌ 7,8-diaminononanoate cation + CO(2) + ATP | intracellular | 6.3.3.3 | APA12_10930 | -
MNXR733_i: 6-Carboxyhexanoyl-CoA:L-alanine C-carboxyhexanoyltransferase (decarboxylating) | H(+) + L-alanine zwitterion + pimeloyl-CoA(5-) ⇌ 8-amino-7-oxononanoic acid zwitterion + CoA + CO(2) | intracellular | 2.3.1.47 | APA12_10910 or APA12_16060 | -
MNXR700_i: S-Adenosyl-L-methionine:8-amino-7-oxononanoate aminotransferase | 8-amino-7-oxononanoic acid zwitterion + S-adenosyl-L-methionine ⇌ 7,8-diaminononanoate cation + S-adenosyl-4-methylthio-2-oxobutanoate | intracellular | 2.6.1.62 | APA12_10900 | -
MNXR61376_i: RXN-11484.c | 8-amino-7-oxononanoic acid zwitterion + CO(2) + holo-[acyl-carrier protein] ⇌ Pimelyl-[acyl-carrier protein] + L-alanine zwitterion | intracellular | 2.3.1.47 | APA12_10910 or APA12_16060 | -
MNXR9407_i: pimelyl-[acyl-carrier protein] methyl ester hydrolase | Pimelyl-[acyl-carrier protein] + methanol ⇌ Pimelyl-[acyl-carrier protein] methyl ester + H2O | intracellular | 3.1.1.85 | APA12_10920 | -
MNXR61374_i: pimelyl-[acyl-carrier protein]-methyl-ester:NADP+ oxidoreductase | H(+) + NADPH + Enoylpimeloyl-[acp] methyl ester ⇌ Pimelyl-[acyl-carrier protein] methyl ester + NADP(+) | intracellular | 1.3.1.10 | APA12_11520 | -
MNXR61368_i: 3-hydroxyglutaryl-[acp]-methyl-ester:NADP+ oxidoreductase | H(+) + NADPH + 3-Ketoglutaryl-[acp] methyl ester ⇌ NADP(+) + 3-Hydroxyglutaryl-[acp] methyl ester | intracellular | 1.1.1.100 | APA12_11750 or APA12_22030 | -
MNXR61369_i: 3-hydroxyglutaryl-[acp]-methyl-ester hydro-lyase | H2O + Enoylglutaryl-[acp] methyl ester ⇌ 3-Hydroxyglutaryl-[acp] methyl ester | intracellular | 4.2.1.59 | APA12_06590 | -
MNXR61370_i: glutaryl-[acp]-methyl-ester:NADP+ oxidoreductase | H(+) + NADPH + Enoylglutaryl-[acp] methyl ester ⇌ NADP(+) + Glutaryl-[acp] methyl ester | intracellular | 1.3.1.10 | APA12_11520 | -
MNXR61371_i: glutaryl-[acp]-methyl-ester:malonyl-[acyl-carrier protein] C-acyltransferase (decarboxylating) | CO(2) + holo-[acyl-carrier protein] + 3-Ketopimeloyl-[acp] methyl ester ⇌ carboxyacetyl-[acyl-carrier protein] + Glutaryl-[acp] methyl ester | intracellular | 2.3.1.179, 2.3.1.41 | APA12_11730 | -
MNXR61367_i: malonyl-[acyl-carrier protein]-methyl-ester:malonyl-[acyl-carrier protein] C-acyltransferase | CO(2) + holo-[acyl-carrier protein] + 3-Ketoglutaryl-[acp] methyl ester ⇌ carboxyacetyl-[acyl-carrier protein] + Malonyl-[acp] methyl ester | intracellular | 2.3.1.179, 2.3.1.41 | APA12_11730 | -
MNXR61372_i: 3-hydroxypimeloyl-[acp]-methyl-ester:NADP+ oxidoreductase | H(+) + NADPH + 3-Ketopimeloyl-[acp] methyl ester ⇌ NADP(+) + 3-Hydroxypimeloyl-[acp] methyl ester | intracellular | 1.1.1.100 | APA12_11750 or APA12_22030 | -
MNXR61373_i: 3-hydroxypimeloyl-[acp]-methyl-ester hydro-lyase | H2O + Enoylpimeloyl-[acp] methyl ester ⇌ 3-Hydroxypimeloyl-[acp] methyl ester | intracellular | 4.2.1.59 | APA12_06590 | -

Genes: APA12_16300, APA12_11590, APA12_10930, APA12_10900, APA12_10910, APA12_16060, APA12_10920, APA12_11750, APA12_22030, APA12_06590, APA12_11520, APA12_11730